Cardiolipin Biosynthesis CL(i-12:0/a-15:0/a-15:0/i-18:0) (SMP0049815, PW050723)

Organism: Homo sapiens
Category: Disease

Description
Cardiolipin (CL) is an important component of the inner mitochondrial membrane where it constitutes about 20% of the total lipid composition. It is essential for the optimal function of numerous enzymes that are involved in mitochondrial energy metabolism. (Wikipedia) Cardiolipin biosynthesis occurs mainly in the mitochondria, but there also exists an alternative synthesis route for CDP-diacylglycerol that takes place in the endoplasmic reticulum. This second route may supplement this pathway. All membrane-localized enzymes are coloured dark green in the image. First, dihydroxyacetone phosphate (or glycerone phosphate) from glycolysis is used by the cytosolic enzyme glycerol-3-phosphate dehydrogenase [NAD(+)] to synthesize sn-glycerol 3-phosphate. Second, the mitochondrial outer membrane enzyme glycerol-3-phosphate acyltransferase esterifies an acyl-group to the sn-1 position of sn-glycerol 3-phosphate to form 1-acyl-sn-glycerol 3-phosphate (lysophosphatidic acid or LPA). Third, the enzyme 1-acyl-sn-glycerol-3-phosphate acyltransferase converts LPA into phosphatidic acid (PA or 1,2-diacyl-sn-glycerol 3-phosphate) by esterifying an acyl-group to the sn-2 position of the glycerol backbone. PA is then transferred to the inner mitochondrial membrane to continue cardiolipin synthesis. Fourth, magnesium-dependent phosphatidate cytidylyltransferase catalyzes the conversion of PA into CDP-diacylglycerol. Fifth, CDP-diacylglycerol--glycerol-3-phosphate 3-phosphatidyltransferase synthesizes phosphatidylglycerophosphate (PGP). Sixth, phosphatidylglycerophosphatase and protein-tyrosine phosphatase dephosphorylates PGP to form phosphatidylglycerol (PG). Last, cardiolipin synthase catalyzes the synthesis of cardiolipin by transferring a phosphatidyl group from a second CDP-diacylglycerol to PG. It requires a divalent metal cation cofactor. Newly synthesized cardiolipins undergo remodeling, a process carried out by the enzyme tafazzin. A mutated tafazzin gene disrupts this post-synthetic remodeling and causes Barth syndrome (BTHS), an X-linked human disease (PMID: 16973164). BTHS patients seem to lack acyl specificity and consequently, many potential cardiolipin species can exist (PMID: 16226238).

Proteins
Phosphatidate cytidylyltransferase 2 (CDS2, O95674); Cardiolipin synthase (CRLS1, Q9UJA2); CDP-diacylglycerol--glycerol-3-phosphate 3-phosphatidyltransferase, mitochondrial (PGS1, Q32NB8); Glycerol-3-phosphate acyltransferase 1, mitochondrial (GPAM, Q9HCL2); Glycerol-3-phosphate dehydrogenase [NAD(+)], cytoplasmic (GPD1, P21695); Phosphatidylglycerophosphatase and protein-tyrosine phosphatase 1 (PTPMT1, Q8WUK0); 1-acyl-sn-glycerol-3-phosphate acyltransferase epsilon (AGPAT5, Q9NUQ2)

Metabolites
Anteisopentadecanoyl-CoA; CDP-DG(a-15:0/i-18:0); CDP-DG(i-12:0/a-15:0); CL(i-12:0/a-15:0/a-15:0/i-18:0); Coenzyme A; Cytidine monophosphate; Cytidine triphosphate; Dihydroxyacetone phosphate; Glycerol 3-phosphate; Hydrogen Ion; Isododecanoyl-CoA; LPA(i-12:0/0:0); NAD; NADH; PA(i-12:0/a-15:0); PG(i-12:0/a-15:0); PGP(i-12:0/a-15:0); Phosphate; Pyrophosphate; Water

Reactions and transport
1. NADH + Dihydroxyacetone phosphate + Hydrogen Ion => NAD + Glycerol 3-phosphate; catalysed by Glycerol-3-phosphate dehydrogenase [NAD(+)], cytoplasmic (GPD1)
2. Isododecanoyl-CoA + Glycerol 3-phosphate => Coenzyme A + LPA(i-12:0/0:0); catalysed by Glycerol-3-phosphate acyltransferase 1, mitochondrial (GPAM)
3. LPA(i-12:0/0:0) + Anteisopentadecanoyl-CoA => Coenzyme A + PA(i-12:0/a-15:0); catalysed by 1-acyl-sn-glycerol-3-phosphate acyltransferase epsilon (AGPAT5)
4. Cytidine triphosphate + PA(i-12:0/a-15:0) => CDP-DG(i-12:0/a-15:0) + Pyrophosphate; catalysed by Phosphatidate cytidylyltransferase 2 (CDS2); EC 2.7.7.41
5. CDP-DG(i-12:0/a-15:0) + Glycerol 3-phosphate => Cytidine monophosphate + PGP(i-12:0/a-15:0); catalysed by CDP-diacylglycerol--glycerol-3-phosphate 3-phosphatidyltransferase, mitochondrial (PGS1); EC 2.7.8.5
6. Water + PGP(i-12:0/a-15:0) => PG(i-12:0/a-15:0) + Phosphate; catalysed by Phosphatidylglycerophosphatase and protein-tyrosine phosphatase 1 (PTPMT1)
7. CDP-DG(a-15:0/i-18:0) + PG(i-12:0/a-15:0) => Cytidine monophosphate + CL(i-12:0/a-15:0/a-15:0/i-18:0); catalysed by Cardiolipin synthase (CRLS1)

Linked pathways
Glycolysis via Dihydroxyacetone phosphate

References
PMID 16678169, PMID 21173190, PMID 22409430, PMID 18238778, PMID 16460752, PMID 24549054, PMID 7772607, PMID 14702039, PMID 17974005